Organism: Saccharomyces cerevisiae
Category: Metabolic

Summary:
The biosynthesis of cardiolipin (CL) begins in the endoplasmic reticulum. Glycerone phosphate interacts with an NADPH resulting in the release of NADP and glycerol 3-phosphate. Glycerol 3-phosphate reacts with glycerol-3-phosphate O-acyltransferase resulting in the release of 1-acyl-sn-glycerol 3-phosphate (lysophosphatidic acid or LysoPA). The resulting compound reacts with an acyl-CoA via lysophosphatidate acyltransferase, resulting in the release of a phosphatidic acid (PA or 1,2-diacyl-sn-glycerol 3-phosphate). Phosphatidic acid is transported to the mitochondrial outer membrane. Once in, it gets transported into the mitochondrial inner membrane. The phosphatidic acid reacts with cytidine triphosphate through a phosphatidate cytidyltransferase resulting in the release of a CDP-diacylglycerol (CDP-DG). The resulting compound reacts with a glycerol 3-phosphate through a CDP-diacylglycerol-glycerol-3-phosphate 3-phosphatidyltransferase resulting in the release of cytidine monophosphate and phosphatidylglycerophosphate (PGP). PGP reacts with phosphatidylglycerophosphatase GEP4 resulting in the release of phosphatidylglycerol (PG). PG reacts with a CDP-DG through a cardiolipin synthase resulting in the release of CL and cytidine monophosphate. Cardiolipin remodelling begins with the removal of an acyl chain to form 1-monolysocardiolipin (1-MLCL) via the lipase Cld1p. This is followed by the enzyme Taz1p transferring an acyl chain from a phospholipid (e.g. phosphatidylcholine) to reform cardiolipin.

Steps:
1. Hydrogen Ion + Glycerone phosphate + NADPH => NADP + Glycerol 3-phosphate
2. (2E)-Hexadecenoyl-CoA + Glycerol 3-phosphate => Coenzyme A + 1-palmitoylglycerol 3-phosphate; enzyme: Glycerol-3-phosphate O-acyltransferase (GPT2, SCT1)
3. Palmityl-CoA + 1-palmitoylglycerol 3-phosphate => Coenzyme A + PA(14:1(11Z)/16:1(11Z)); enzyme: oleoyl-CoA: lysophosphatidate acyltransferase (LOA1, ALE1, TGL4, SLC1, TGL5)
4. Transport: PA(14:1(11Z)/16:1(11Z)) [Endoplasmic Reticulum] => PA(14:1(11Z)/16:1(11Z)) [Mitochondrial Outer Membrane]; transporter: ERMES COMPLEX (MMM1, MDM12, MDM10, MDM34)
5. Transport: PA(14:1(11Z)/16:1(11Z)) [Mitochondrial Outer Membrane] => PA(14:1(11Z)/16:1(11Z)) [Inner Membrane]; transporter: Ups1/Mdm35p heterodimer (UPS1, MDM35)
6. Cytidine triphosphate + Hydrogen Ion + PA(14:1(11Z)/16:1(11Z)) => CDP-DG(14:1(11Z)/16:1(11Z)) + Pyrophosphate; enzyme: Phosphatidate cytidylyltransferase (CDS1, TAM41); EC 2.7.7.41
7. CDP-DG(14:1(11Z)/16:1(11Z)) + Glycerol 3-phosphate => Cytidine monophosphate + Hydrogen Ion + PGP(14:1(11Z)/16:1(11Z)); enzyme: CDP-diacylglycerol--glycerol-3-phosphate 3-phosphatidyltransferase (PGS1); EC 2.7.8.5
8. Water + PGP(14:1(11Z)/16:1(11Z)) => PG(14:1(11Z)/16:1(11Z)) + Phosphate; enzyme: Phosphatidylglycerophosphatase GEP4, mitochondrial (GEP4); EC 3.1.3.27
9. PG(14:1(11Z)/16:1(11Z)) + CDP-DG(16:0/16:0) => Cytidine monophosphate + Hydrogen Ion + CL(14:1(11Z)/16:1(11Z)/18:0/22:1(11Z)); enzyme: Cardiolipin synthase (CMP-forming) (CRD1); EC 2.7.8.41
10. CL(14:1(11Z)/16:1(11Z)/18:0/22:1(11Z)) => CL(14:1(11Z)/16:1(11Z)/18:0/22:1(11Z)) (the change is not specified)
11. CL(14:1(11Z)/16:1(11Z)/18:0/22:1(11Z)) => 1-MLCL(0:0/16:0/16:0/16:0); enzyme: lipase Cldp1 (CENPK1137D_3078)
12. 1-MLCL(0:0/16:0/16:0/16:0) => 2-MLCL(16:0/16:0/16:0/0:0)
13. 2-MLCL(16:0/16:0/16:0/0:0) => 2-MLCL(16:0/16:0/16:0/0:0) (the change is not specified)
14. 2-MLCL(16:0/16:0/16:0/0:0) => CL(14:1(11Z)/16:1(11Z)/18:0/22:1(11Z)); enzyme: transacylase Taz1p (CENPK1137D_1833)

Proteins:
Glycerol-3-phosphate O-acyltransferase 2 (GPT2, P36148); Glycerol-3-phosphate O-acyltransferase 1 (SCT1, P32784); acyl-CoA:lyso-phospholipid acyltransferase (ALE1, Q08548); Probable 1-acyl-sn-glycerol-3-phosphate acyltransferase (SLC1, P33333); Lipase 4 (TGL4, P36165); Lysophosphatidic acid:oleoyl-CoA acyltransferase 1 (LOA1, Q06508); Lipase 5 (TGL5, Q12043); CDP-diacylglycerol--glycerol-3-phosphate 3-phosphatidyltransferase (PGS1, P25578); Phosphatidate cytidylyltransferase, mitochondrial (TAM41, P53230); Phosphatidylglycerophosphatase GEP4, mitochondrial (GEP4, P38812); Protein UPS1, mitochondrial (UPS1, Q05776); Mitochondrial distribution and morphology protein 34 (MDM34, P53083); Phosphatidate cytidylyltransferase (CDS1, P38221); Mitochondrial distribution and morphology protein 35 (MDM35, O60200); Maintenance of mitochondrial morphology protein 1 (MMM1, P41800); Mitochondrial distribution and morphology protein 10 (MDM10, P18409); Mitochondrial distribution and morphology protein 12 (MDM12, Q92328); Cardiolipin synthase (CMP-forming) (CRD1, Q07560); lipase Cldp1 (CENPK1137D_3078, N1P9W4); transacylase Taz1p (CENPK1137D_1833, N1NWI7)

Metabolites:
(2E)-Hexadecenoyl-CoA; 1-MLCL(0:0/16:0/16:0/16:0); 1-palmitoylglycerol 3-phosphate; 2-MLCL(16:0/16:0/16:0/0:0); CDP-DG(14:1(11Z)/16:1(11Z)); CDP-DG(16:0/16:0); CL(14:1(11Z)/16:1(11Z)/18:0/22:1(11Z)); Coenzyme A; Cytidine monophosphate; Cytidine triphosphate; Glycerol 3-phosphate; Glycerone phosphate; Hydrogen Ion; NADP; NADPH; PA(14:1(11Z)/16:1(11Z)); PG(14:1(11Z)/16:1(11Z)); PGP(14:1(11Z)/16:1(11Z)); Palmityl-CoA; Phosphate; Pyrophosphate; Water

Pathway: Cardiolipin Biosynthesis CL(14:1(11Z)/16:1(11Z)/18:0/22:1(11Z)) (SMP0009246, PW010104)